Metabolic pathways - Mycobacterium stomatepiae (part 6 of 9)
KEGG pathway msto01100
Organism: Mycobacterium stomatepiae (Prokaryotes > Bacteria > Actinomycetota > Mycobacterium)
Derived from the reference map by orthology, which does not show that the pathway is active here.

## Further reactions
5'-Methylthioadenosine <=> S-Methyl-5-thio-D-ribose 1-phosphate. 5'-Methylthioadenosine + Orthophosphate <=> Adenine + S-Methyl-5-thio-D-ribose 1-phosphate (R01402, EC 2.4.2.28). Catalysed by 5'-methylthioadenosine phosphorylase: mtnP (MSTO_31060); purine-nucleoside/S-methyl-5'-thioadenosine phosphorylase / adenosine deaminase: MSTO_02520.
Cobalt-sirohydrochlorin <=> Cobalt-factor III. Cobalt-sirohydrochlorin + S-Adenosyl-L-methionine <=> Cobalt-factor III + S-Adenosyl-L-homocysteine (R05808, EC 2.1.1.151). Catalysed by precorrin-2 C20-methyltransferase / precorrin-3B C17-methyltransferase: cobIJ.
Cobalt-precorrin 4 <=> Cobalt-precorrin 5A. Cobalt-precorrin 4 + S-Adenosyl-L-methionine <=> Cobalt-precorrin 5A + S-Adenosyl-L-homocysteine (R05810, EC 2.1.1.271). Catalysed by precorrin-4/cobalt-precorrin-4 C11-methyltransferase: cobM.
Cobalt-precorrin 6 <=> Cobalt-dihydro-precorrin 6. Cobalt-precorrin 6 + NADH + H+ <=> Cobalt-dihydro-precorrin 6 + NAD+ (R05812, EC 1.3.1.106). Catalysed by precorrin-6A/cobalt-precorrin-6A reductase: cobK.
Cobalt-dihydro-precorrin 6 <=> Cobalt-precorrin 7. Cobalt-dihydro-precorrin 6 + S-Adenosyl-L-methionine <=> Cobalt-precorrin 7 + S-Adenosyl-L-homocysteine + CO2 (R07774, EC 2.1.1.196). Catalysed by precorrin-6B C5,15-methyltransferase / cobalt-precorrin-6B C5,C15-methyltransferase: cobL.
Cobalt-precorrin 7 <=> Cobalt-precorrin 8. Cobalt-precorrin 7 + S-Adenosyl-L-methionine <=> Cobalt-precorrin 8 + S-Adenosyl-L-homocysteine (R07775, EC 2.1.1.289). Catalysed by precorrin-6B C5,15-methyltransferase / cobalt-precorrin-6B C5,C15-methyltransferase: cobL.
Cobalt-precorrin 8 <=> Cobyrinate (R05814, EC 5.4.99.60). Catalysed by precorrin-8X/cobalt-precorrin-8 methylmutase: cobH.
Cobyrinate <=> Cob(II)yrinate a,c diamide. Cobyrinate + 2 L-Glutamine + 2 ATP + 2 H2O <=> Cob(II)yrinate a,c diamide + 2 L-Glutamate + 2 ADP + 2 Orthophosphate (R05815, EC 6.3.5.11). Catalysed by cobyrinic acid a,c-diamide synthase: cobB_1.
15-cis-Phytoene <=> all-trans-Phytofluene. 15-cis-Phytoene + Acceptor <=> all-trans-Phytofluene + Reduced acceptor (R09692, EC 1.3.99.28, 1.3.99.29, 1.3.99.31). Catalysed by phytoene desaturase: MSTO_60410.
all-trans-Phytofluene <=> all-trans-zeta-Carotene. all-trans-Phytofluene + Acceptor <=> all-trans-zeta-Carotene + Reduced acceptor (R04787, EC 1.3.99.28, 1.3.99.29, 1.3.99.31). Catalysed by phytoene desaturase: MSTO_60410.
all-trans-zeta-Carotene <=> all-trans-Neurosporene. all-trans-zeta-Carotene + Reduced acceptor + Oxygen <=> all-trans-Neurosporene + 2 H2O + Acceptor (R04798, EC 1.3.99.26, 1.3.99.28, 1.3.99.31). Catalysed by phytoene desaturase: MSTO_60410.
all-trans-Neurosporene <=> Lycopene. all-trans-Neurosporene + Reduced acceptor + Oxygen <=> Lycopene + Acceptor + 2 H2O (R04800, EC 1.3.99.26, 1.3.99.31). Catalysed by phytoene desaturase: MSTO_60410.
Dolichyl phosphate D-mannose + [Protein]-L-serine <=> (Man)1 (Ser/Thr)1. Dolichyl phosphate D-mannose + [Protein]-L-serine <=> Dolichyl phosphate + G13027 (R07620, EC 2.4.1.109). Catalysed by dolichyl-phosphate-mannose-protein mannosyltransferase: MSTO_50240.
5-Aminopentanoate <=> 5-Oxopentanoate. 5-Aminopentanoate + 2-Oxoglutarate <=> 5-Oxopentanoate + L-Glutamate (R02274, EC 2.6.1.48). Catalysed by 4-aminobutyrate aminotransferase / (S)-3-amino-2-methylpropionate transaminase / 5-aminovalerate transaminase: gabT.
5-Oxopentanoate <=> Glutarate. 5-Oxopentanoate + NAD+ + H2O <=> Glutarate + NADH + H+ (R02401, EC 1.2.1.20). Catalysed by succinate-semialdehyde dehydrogenase / glutarate-semialdehyde dehydrogenase: gabD1.
Glutaryl-CoA <=> Crotonoyl-CoA. Glutaryl-CoA + Electron-transferring flavoprotein <=> Crotonoyl-CoA + Reduced electron-transferring flavoprotein + CO2 (R02488, EC 1.3.8.6). Catalysed by glutaryl-CoA dehydrogenase: fadE7 (MSTO_32790).
L-2-Aminoadipate 6-semialdehyde <=> L-2-Aminoadipate (R13037). Catalysed by L-aminoadipate-semialdehyde dehydrogenase: pcd (MSTO_26240).
D-Glycerate <=> 2-Phospho-D-glycerate. D-Glycerate + ATP <=> 2-Phospho-D-glycerate + ADP (R08572, EC 2.7.1.165). Catalysed by glycerate 2-kinase: MSTO_01910, glxK (MSTO_16770).
D-Ribulose 1,5-bisphosphate <=> 2-Phosphoglycolate + 3-Phospho-D-glycerate. D-Ribulose 1,5-bisphosphate + Oxygen <=> 3-Phospho-D-glycerate + 2-Phosphoglycolate (R03140, EC 4.1.1.39). Catalysed by ribulose-bisphosphate carboxylase large chain: cbbL; ribulose-bisphosphate carboxylase small chain: MSTO_20530.
2-Phosphoglycolate <=> Glycolate. 2-Phosphoglycolate + H2O <=> Glycolate + Orthophosphate (R01334, EC 3.1.3.18). Catalysed by phosphoglycolate phosphatase: MSTO_01440.
Glycolate + Oxygen <=> Glyoxylate + Hydrogen peroxide (R00475, EC 1.1.3.15). Catalysed by glycolate dehydrogenase FAD-linked subunit: MSTO_00630, MSTO_46700, MSTO_46710, MSTO_53280.
Malonyl-[acp] methyl ester <=> 3-Ketoglutaryl-[acp] methyl ester. Malonyl-[acp] methyl ester + Malonyl-[acyl-carrier protein] <=> 3-Ketoglutaryl-[acp] methyl ester + CO2 + Acyl-carrier protein (R10115, EC 2.3.1.179). Catalysed by 3-oxoacyl-[acyl-carrier-protein] synthase II: MSTO_18330.
3-Ketoglutaryl-[acp] methyl ester <=> 3-Hydroxyglutaryl-[acp] methyl ester. 3-Ketoglutaryl-[acp] methyl ester + NADPH + H+ <=> 3-Hydroxyglutaryl-[acp] methyl ester + NADP+ (R10116, EC 1.1.1.100). Catalysed by 3-oxoacyl-[acyl-carrier protein] reductase: MSTO_00440, MSTO_03460, MSTO_07590, MSTO_08610, MSTO_21940, MSTO_21990, MSTO_25220, fabG4, MSTO_37790, MSTO_44770, MSTO_48400, MSTO_53960, fabG2, MSTO_54920, fabG_5.
Glutaryl-[acp] methyl ester <=> 3-Ketopimeloyl-[acp] methyl ester. Glutaryl-[acp] methyl ester + Malonyl-[acyl-carrier protein] <=> 3-Ketopimeloyl-[acp] methyl ester + CO2 + Acyl-carrier protein (R10119, EC 2.3.1.179). Catalysed by 3-oxoacyl-[acyl-carrier-protein] synthase II: MSTO_18330.
3-Ketopimeloyl-[acp] methyl ester <=> 3-Hydroxypimeloyl-[acp] methyl ester. 3-Ketopimeloyl-[acp] methyl ester + NADPH + H+ <=> 3-Hydroxypimeloyl-[acp] methyl ester + NADP+ (R10120, EC 1.1.1.100). Catalysed by 3-oxoacyl-[acyl-carrier protein] reductase: MSTO_00440, MSTO_03460, MSTO_07590, MSTO_08610, MSTO_21940, MSTO_21990, MSTO_25220, fabG4, MSTO_37790, MSTO_44770, MSTO_48400, MSTO_53960, fabG2, MSTO_54920, fabG_5.
D-Ribulose 1-phosphate <=> Glycerone phosphate. D-Ribulose 1-phosphate <=> Glycerone phosphate + Glycolaldehyde (R12696, EC 4.1.2.17). Catalysed by L-fuculose-phosphate aldolase: fucA (MSTO_28520).
2-Methoxy-6-all-trans-polyprenyl-1,4-benzoquinol <=> 5-Methoxy-2-methyl-3-(all-trans-polyprenyl)benzene-1,4-diol. S-Adenosyl-L-methionine + 2-Methoxy-6-all-trans-polyprenyl-1,4-benzoquinol <=> S-Adenosyl-L-homocysteine + 5-Methoxy-2-methyl-3-(all-trans-polyprenyl)benzene-1,4-diol (R09737, EC 2.1.1.201). Catalysed by demethylmenaquinone methyltransferase / 2-methoxy-6-polyprenyl-1,4-benzoquinol methylase: menG.
Xylitol <=> D-Xylulose. Xylitol + NAD+ <=> D-Xylulose + NADH + H+ (R01896, EC 1.1.1.14). Catalysed by L-iditol 2-dehydrogenase: MSTO_35790.
D-Xylulose <=> D-Xylulose 5-phosphate. ATP + D-Xylulose <=> ADP + D-Xylulose 5-phosphate (R01639, EC 2.7.1.17). Catalysed by xylulokinase: MSTO_28500, MSTO_28550.
4-Methylbenzyl alcohol <=> p-Tolualdehyde. 4-Methylbenzyl alcohol + NAD+ <=> p-Tolualdehyde + NADH + H+ (R05282, EC 1.1.1.90). Catalysed by aryl-alcohol dehydrogenase: MSTO_53170.
2-Methylbenzyl alcohol <=> 2-Methylbenzaldehyde. 2-Methylbenzyl alcohol + NAD+ <=> 2-Methylbenzaldehyde + NADH + H+ (R05348, EC 1.1.1.90). Catalysed by aryl-alcohol dehydrogenase: MSTO_53170.
3-Methylbenzyl alcohol <=> 3-Methylbenzaldehyde. 3-Methylbenzyl alcohol + NAD+ <=> 3-Methylbenzaldehyde + NADH + H+ (R05347, EC 1.1.1.90). Catalysed by aryl-alcohol dehydrogenase: MSTO_53170.
5-Carboxy-2-pentenoyl-CoA <=> (3S)-3-Hydroxyadipyl-CoA. 5-Carboxy-2-pentenoyl-CoA + H2O <=> (3S)-3-Hydroxyadipyl-CoA (R06942, EC 4.2.1.17). Catalysed by enoyl-CoA hydratase: MSTO_12360, echA17, echA8, echA14, MSTO_59290; 3-hydroxyacyl-CoA dehydrogenase / enoyl-CoA hydratase / 3-hydroxybutyryl-CoA epimerase: fadB.
(3S)-3-Hydroxyadipyl-CoA <=> 3-Oxoadipyl-CoA. (3S)-3-Hydroxyadipyl-CoA + NAD+ <=> 3-Oxoadipyl-CoA + NADH + H+ (R06941, EC 1.1.1.157, 1.1.1.35). Catalysed by 3-hydroxybutyryl-CoA dehydrogenase: MSTO_25250, fadB2 (MSTO_31760); 3-hydroxyacyl-CoA dehydrogenase / enoyl-CoA hydratase / 3-hydroxybutyryl-CoA epimerase: fadB.
3-Oxoadipyl-CoA <=> Succinyl-CoA. Succinyl-CoA + Acetyl-CoA <=> CoA + 3-Oxoadipyl-CoA (R00829, EC 2.3.1.16). Catalysed by acetyl-CoA acyltransferase: MSTO_00210, ltp1_1, MSTO_25320, ltp1_2, fadA6, MSTO_44880, MSTO_47510, MSTO_52010.
Pyruvate <=> L-Alanine. L-Alanine + 2-Oxoglutarate <=> Pyruvate + L-Glutamate (R00258, EC 2.6.1.2). Catalysed by alanine-synthesizing transaminase: MSTO_33510.
(6Z,9Z,12Z,15Z,18Z,21Z)-Tetracosahexaenoyl-CoA => (2E,6Z,9Z,12Z,15Z,18Z,21Z)-Tetracosaheptaenoyl-CoA. (6Z,9Z,12Z,15Z,18Z,21Z)-Tetracosahexaenoyl-CoA + Oxygen <=> (2E,6Z,9Z,12Z,15Z,18Z,21Z)-Tetracosaheptaenoyl-CoA + Hydrogen peroxide (R07934, EC 1.3.3.6). Catalysed by acyl-CoA oxidase: MSTO_58200.
(6Z,9Z,12Z,15Z,18Z)-Tetracosapentaenoyl-CoA => (2E,6Z,9Z,12Z,15Z,18Z)-Tetracosahexaenoyl-CoA. (6Z,9Z,12Z,15Z,18Z)-Tetracosapentaenoyl-CoA + Oxygen <=> (2E,6Z,9Z,12Z,15Z,18Z)-Tetracosahexaenoyl-CoA + Hydrogen peroxide (R07950, EC 1.3.3.6). Catalysed by acyl-CoA oxidase: MSTO_58200.
Anthraniloyl-CoA <=> 2-Methylquinolin-4-ol. Anthraniloyl-CoA + 2 Malonyl-CoA <=> 2-Methylquinolin-4-ol + 3 CO2 + 3 CoA (R12049, EC 2.3.1.-). Catalysed by acyl carrier protein: acpM (MSTO_01130), MSTO_04630, mbtL (MSTO_54660).
Indoleglycerol phosphate <=> Indole. Indoleglycerol phosphate <=> Indole + D-Glyceraldehyde 3-phosphate (R02340, EC 4.2.1.20). Catalysed by tryptophan synthase alpha chain: trpA; tryptophan synthase beta chain: trpB_1; tryptophan synthase beta chain: trpB_2.
Acetate <=> Acetyl-CoA. ATP + Acetate + CoA <=> AMP + Diphosphate + Acetyl-CoA (R00235, EC 6.2.1.1). Catalysed by acetyl-CoA synthetase: acsA_1 (MSTO_04680), acsA_2 (MSTO_43600).
L-Gulonate <=> L-Gulono-1,4-lactone. L-Gulono-1,4-lactone + H2O <=> L-Gulonate (R02933, EC 3.1.1.17). Catalysed by gluconolactonase: MSTO_21730, MSTO_22180.
5,10-Methylenetetrahydrofolate <=> 5-Methyltetrahydrofolate. 5-Methyltetrahydrofolate + NAD+ <=> 5,10-Methylenetetrahydrofolate + NADH + H+ (R07168, EC 1.5.1.54). Catalysed by methylenetetrahydrofolate reductase (NADH): metF (MSTO_24150).
2-Oxo-3-hydroxy-4-phosphobutanoate <=> O-Phospho-4-hydroxy-L-threonine. O-Phospho-4-hydroxy-L-threonine + 2-Oxoglutarate <=> 2-Oxo-3-hydroxy-4-phosphobutanoate + L-Glutamate (R05085, EC 2.6.1.52). Catalysed by phosphoserine aminotransferase: serC.
Pyridoxine phosphate <=> Pyridoxal phosphate. Pyridoxine phosphate + Oxygen <=> Hydrogen peroxide + Pyridoxal phosphate (R00278, EC 1.4.3.5). Catalysed by pyridoxamine 5'-phosphate oxidase: pdxH (MSTO_48740).
Adenosine <=> Inosine. Adenosine + H2O <=> Inosine + Ammonia (R01560, EC 3.5.4.4). Catalysed by adenosine deaminase: add (MSTO_26580); purine-nucleoside/S-methyl-5'-thioadenosine phosphorylase / adenosine deaminase: MSTO_02520.
Inosine <=> Hypoxanthine. Inosine + Orthophosphate <=> Hypoxanthine + alpha-D-Ribose 1-phosphate (R01863, EC 2.4.2.1). Catalysed by purine-nucleoside phosphorylase: punA; purine-nucleoside/S-methyl-5'-thioadenosine phosphorylase / adenosine deaminase: MSTO_02520.
Thiamin monophosphate <=> Thiamine. Thiamin monophosphate + H2O <=> Thiamine + Orthophosphate (R02135, EC 3.1.3.100). Catalysed by ribosome biogenesis GTPase / thiamine phosphate phosphatase: MSTO_25300.
2-trans,6-trans-Farnesal <=> Farnesoic acid. 2-trans,6-trans-Farnesal + NAD+ + H2O <=> Farnesoic acid + NADH + H+ (R08146, EC 1.2.1.3). Catalysed by aldehyde dehydrogenase (NAD+): MSTO_23690, MSTO_23700, MSTO_34860, MSTO_36180, MSTO_36990, aldA, MSTO_52000, MSTO_52540, MSTO_55610, MSTO_59730.
3-Ureidopropionate <=> beta-Alanine. 3-Ureidopropionate + H2O <=> beta-Alanine + CO2 + Ammonia (R00905, EC 3.5.1.6). Catalysed by beta-ureidopropionase / N-carbamoyl-L-amino-acid hydrolase: MSTO_01280.
(R)-3-Ureidoisobutyrate <=> (R)-3-Amino-2-methylpropanoate. (R)-3-Ureidoisobutyrate + H2O <=> (R)-3-Amino-2-methylpropanoate + CO2 + Ammonia (R04666, EC 3.5.1.6). Catalysed by beta-ureidopropionase / N-carbamoyl-L-amino-acid hydrolase: MSTO_01280.
Benzylsuccinate <=> Benzylsuccinyl-CoA. Benzylsuccinate + Succinyl-CoA <=> Benzylsuccinyl-CoA + Succinate (R05588, EC 2.8.3.15). Catalysed by benzylsuccinate CoA-transferase BbsF subunit: MSTO_21600.
(S)-Allantoin <=> Allantoate. (S)-Allantoin + H2O <=> Allantoate (R02425, EC 3.5.2.5). Catalysed by allantoinase: MSTO_03960.
Allantoate <=> Urea. Allantoate + H2O <=> (S)-Ureidoglycolate + Urea (R02422, EC 3.5.3.4). Catalysed by allantoicase: alc (MSTO_03950).
L-Threonine <=> 2-Oxobutanoate. L-Threonine <=> 2-Oxobutanoate + Ammonia (R00996, EC 4.3.1.19). Catalysed by threonine dehydratase: ilvA.
S-Adenosyl-L-homocysteine <=> S-Ribosyl-L-homocysteine. S-Adenosyl-L-homocysteine + H2O <=> S-Ribosyl-L-homocysteine + Adenine (R00194, EC 3.2.2.9). Catalysed by adenosylhomocysteine nucleosidase: MSTO_37390.
(2R)-3-Sulfolactate <=> 3-Sulfopyruvate. (2R)-3-Sulfolactate + NAD+ <=> 3-Sulfopyruvate + NADH + H+ (R07136, EC 1.1.1.37). Catalysed by malate dehydrogenase: mdh.
Sedoheptulose 7-phosphate <=> D-glycero-beta-D-manno-Heptose 7-phosphate (R05645, EC 5.3.1.28). Catalysed by D-sedoheptulose 7-phosphate isomerase: gmhA_1, gmhA_2.
D-glycero-beta-D-manno-Heptose 1,7-bisphosphate <=> D-glycero-beta-D-manno-Heptose 1-phosphate. D-glycero-beta-D-manno-Heptose 1,7-bisphosphate + H2O <=> D-glycero-beta-D-manno-Heptose 1-phosphate + Orthophosphate (R05647, EC 3.1.3.82). Catalysed by D-glycero-D-manno-heptose 1,7-bisphosphate phosphatase: gmhB.
Homogentisate <=> 4-Maleylacetoacetate. Homogentisate + Oxygen <=> 4-Maleylacetoacetate (R02519, EC 1.13.11.5). Catalysed by homogentisate 1,2-dioxygenase: hmgA_1 (MSTO_22270), hmgA_2 (MSTO_59900).
Propanoyl-CoA <=> Propenoyl-CoA. Propanoyl-CoA + Oxygen <=> Propenoyl-CoA + Hydrogen peroxide (R12356, EC 1.3.3.6). Catalysed by acyl-CoA oxidase: MSTO_58200.
3-Oxopropanoate <=> Acetyl-CoA. 3-Oxopropanoate + CoA + NAD+ <=> Acetyl-CoA + CO2 + NADH + H+ (R00705, EC 1.2.1.18, 1.2.1.27). Catalysed by malonate-semialdehyde dehydrogenase (acetylating) / methylmalonate-semialdehyde dehydrogenase: mmsA_1 (MSTO_28310), mmsA_2 (MSTO_29890).
3-Oxopropanoate <=> Acetyl-CoA. 3-Oxopropanoate + CoA + NADP+ <=> Acetyl-CoA + CO2 + NADPH + H+ (R00706, EC 1.2.1.18). Catalysed by malonate-semialdehyde dehydrogenase (acetylating) / methylmalonate-semialdehyde dehydrogenase: mmsA_1, mmsA_2.
O-Phospho-L-homoserine <=> L-Threonine. O-Phospho-L-homoserine + H2O <=> L-Threonine + Orthophosphate (R01466, EC 4.2.3.1). Catalysed by threonine synthase: thrC (MSTO_54150).
2-Hydroxycyclohexane-1-carbonyl-CoA <=> 2-Oxocyclohexane-1-carbonyl-CoA. 2-Hydroxycyclohexane-1-carbonyl-CoA + NAD+ <=> 2-Oxocyclohexane-1-carbonyl-CoA + NADH + H+ (R05582, EC 1.1.1.-). Catalysed by 2-hydroxycyclohexanecarboxyl-CoA dehydrogenase: fabG_3 (MSTO_41950), MSTO_47840.
(Z)-3-Ureidoacrylate peracid <=> (Z)-3-Peroxyaminoacrylate. (Z)-3-Ureidoacrylate peracid + H2O <=> (Z)-3-Peroxyaminoacrylate + Carbamate (R09947, EC 3.5.1.110). Catalysed by ureidoacrylate peracid hydrolase: MSTO_37980.
3-Aminopropanal <=> beta-Alanine. 3-Aminopropanal + NAD+ + H2O <=> beta-Alanine + NADH + H+ (R00904, EC 1.2.1.3). Catalysed by aldehyde dehydrogenase (NAD+): MSTO_23690, MSTO_23700, MSTO_34860, MSTO_36180, MSTO_36990, aldA, MSTO_52000, MSTO_52540, MSTO_55610, MSTO_59730.
8-Amino-7-(carboxyamino)nonanoate <=> Dethiobiotin. 8-Amino-7-(carboxyamino)nonanoate + ATP <=> Dethiobiotin + ADP + Orthophosphate (R12934, EC 6.3.3.3). Catalysed by dethiobiotin synthetase: bioD.
1D-myo-Inositol 3-phosphate <=> myo-Inositol. 1D-myo-Inositol 3-phosphate + H2O <=> myo-Inositol + Orthophosphate (R01187, EC 3.1.3.25). Catalysed by myo-inositol-1(or 4)-monophosphatase: impA (MSTO_11060), suhB (MSTO_15710).
2-Oxo-2,3-dihydrofuran-5-acetate <=> 3-Oxoadipate. 2-Oxo-2,3-dihydrofuran-5-acetate + H2O <=> 3-Oxoadipate (R02991, EC 3.1.1.24). Catalysed by 3-oxoadipate enol-lactonase: MSTO_34970, MSTO_54050.
sn-Glycerol 3-phosphate <=> 1-Acyl-sn-glycerol 3-phosphate. sn-Glycerol 3-phosphate + Acyl-CoA <=> 1-Acyl-sn-glycerol 3-phosphate + CoA (R00851, EC 2.3.1.15). Catalysed by glycerol-3-phosphate O-acyltransferase: MSTO_11420, plsB (MSTO_56180).
1-Acyl-sn-glycerol 3-phosphate <=> Phosphatidate. Phosphatidate + CoA <=> 1-Acyl-sn-glycerol 3-phosphate + Acyl-CoA (R02241, EC 2.3.1.51). Catalysed by 1-acyl-sn-glycerol-3-phosphate acyltransferase: MSTO_02170, MSTO_20910.
1,2-Diacyl-sn-glycerol <=> Triacylglycerol. Triacylglycerol + CoA <=> 1,2-Diacyl-sn-glycerol + Acyl-CoA (R02251, EC 2.3.1.20). Catalysed by wax synthase / diacylglycerol O-acyltransferase: MSTO_04890, tgs3 (MSTO_25430); diacylglycerol O-acyltransferase / trehalose O-mycolyltransferase / mycolyltransferase Ag85: fbpB, fbpC, fbpA.
2,5-Dioxopentanoate <=> 2-Oxoglutarate. 2,5-Dioxopentanoate + NADP+ + H2O <=> 2-Oxoglutarate + NADPH + H+ (R00264, EC 1.2.1.3). Catalysed by aldehyde dehydrogenase (NAD+): MSTO_23690, MSTO_23700, MSTO_34860, MSTO_36180, MSTO_36990, aldA, MSTO_52000, MSTO_52540, MSTO_55610, MSTO_59730.
1-Acylglycerol <=> Glycerol. 1-Acylglycerol + H2O <=> Glycerol + Fatty acid (R01351, EC 3.1.1.23). Catalysed by acylglycerol lipase: MSTO_35390.
Malonyl-CoA <=> 6-Methylsalicylate. Acetyl-CoA + 3 Malonyl-CoA + NADPH + H+ <=> 6-Methylsalicylate + 4 CoA + 3 CO2 + NADP+ + H2O (R07253, EC 2.3.1.165). Catalysed by 6-methylsalicylic acid synthase: MSTO_27400.
L-Arogenate <=> L-Phenylalanine. L-Arogenate <=> L-Phenylalanine + H2O + CO2 (R00691, EC 4.2.1.51). Catalysed by prephenate dehydratase: pheA.
L-Glutamate 5-semialdehyde <=> L-Glutamate. L-Glutamate 5-semialdehyde + NADP+ + H2O <=> L-Glutamate + NADPH + H+ (R13148, EC 1.2.1.88). Catalysed by 1-pyrroline-5-carboxylate dehydrogenase: rocA (MSTO_52400).
L-Ornithine <=> Putrescine. L-Ornithine <=> Putrescine + CO2 (R00670, EC 4.1.1.17). Catalysed by ornithine decarboxylase: MSTO_40770.
Nitrite <=> Ammonia. Ammonia + 3 NAD+ + 2 H2O <=> Nitrite + 3 NADH + 3 H+ (R00787, EC 1.7.1.15). Catalysed by nitrite reductase (NADH) large subunit: nirB (MSTO_34380); nitrite reductase (NADH) small subunit: nirD (MSTO_34370).
GDP-4-dehydro-6-deoxy-D-mannose <=> GDP-L-fucose. GDP-L-fucose + NADP+ <=> GDP-4-dehydro-6-deoxy-D-mannose + NADPH + H+ (R05692, EC 1.1.1.271). Catalysed by GDP-L-fucose synthase: fcl (MSTO_11810).
UDP-N-acetyl-D-mannosamine <=> UDP-N-acetyl-D-mannosaminouronate. UDP-N-acetyl-D-mannosamine + 2 NAD+ + H2O <=> UDP-N-acetyl-D-mannosaminouronate + 2 NADH + 2 H+ (R03317, EC 1.1.1.336). Catalysed by UDP-N-acetyl-D-mannosaminuronic acid dehydrogenase: MSTO_11830.
UDP-alpha-D-galactose <=> UDP-alpha-D-galactofuranose (R00505, EC 5.4.99.9). Catalysed by UDP-galactopyranose mutase: glf (MSTO_40810).
Hexadecanoic acid <=> Palmitoyl-CoA. ATP + Hexadecanoic acid + CoA <=> AMP + Palmitoyl-CoA + Diphosphate (R01280, EC 6.2.1.3). Catalysed by long-chain-fatty-acid---CoA ligase: MSTO_02120, MSTO_21900, MSTO_42130, MSTO_46790, MSTO_46980, fadD (MSTO_53160), MSTO_54840, MSTO_55570.
Ubiquinone + NADH + H+ => Ubiquinol + NAD+. Ubiquinone + NADH + H+ + 4 H+ <=> Ubiquinol + NAD+ + 4 H+ (R11945, EC 7.1.1.2). Catalysed by NADH-quinone oxidoreductase subunit A: nuoA (MSTO_22380); NADH-quinone oxidoreductase subunit B: nuoB (MSTO_22390); NADH-quinone oxidoreductase subunit C: nuoC (MSTO_22400); NADH-quinone oxidoreductase subunit D: nuoD (MSTO_22410); NADH-quinone oxidoreductase subunit E: nuoE (MSTO_22420); NADH-quinone oxidoreductase subunit F: nuoF (MSTO_22430); NADH-quinone oxidoreductase subunit G: nuoG (MSTO_22440); NADH-quinone oxidoreductase subunit H: nuoH (MSTO_22450); NADH-quinone oxidoreductase subunit I: nuoI (MSTO_22460); NADH-quinone oxidoreductase subunit J: nuoJ (MSTO_22470); NADH-quinone oxidoreductase subunit K: nuoK (MSTO_22480); NADH-quinone oxidoreductase subunit L: nuoL_1 (MSTO_20400), nuoL_2 (MSTO_22490); NADH-quinone oxidoreductase subunit M: nuoM_1 (MSTO_20390), nuoM_2 (MSTO_22500); NADH-quinone oxidoreductase subunit N: nuoN (MSTO_22510).
D-Ribose 5-phosphate <=> 5-Phospho-alpha-D-ribose 1-diphosphate. ATP + D-Ribose 5-phosphate <=> AMP + 5-Phospho-alpha-D-ribose 1-diphosphate (R01049, EC 2.7.6.1). Catalysed by ribose-phosphate pyrophosphokinase: prs (MSTO_50680).
D-Ribose 5-phosphate + D-Glyceraldehyde 3-phosphate + L-Glutamine <=> Pyridoxal phosphate. D-Ribose 5-phosphate + D-Glyceraldehyde 3-phosphate + L-Glutamine <=> Pyridoxal phosphate + L-Glutamate + 3 H2O + Orthophosphate (R10089, EC 4.3.3.6). Catalysed by pyridoxal 5'-phosphate synthase pdxS subunit: pdxS (MSTO_14410); pyridoxal 5'-phosphate synthase pdxT subunit: pdxT (MSTO_14390).
2-Oxoadipate <=> Glutaryl-CoA. 2-Oxoadipate + CoA + NAD+ <=> Glutaryl-CoA + CO2 + NADH + H+ (R01933, EC 1.2.1.-). Catalysed by dihydrolipoyl dehydrogenase: lpd.
Malonyl-[acyl-carrier protein] + Hexadecanoyl-[acp] <=> 3-Oxostearoyl-[acp]. Hexadecanoyl-[acp] + Malonyl-[acyl-carrier protein] <=> 3-Oxostearoyl-[acp] + Acyl-carrier protein + CO2 (R07762, EC 2.3.1.179, 2.3.1.-). Catalysed by 3-oxoacyl-[acyl-carrier-protein] synthase II: MSTO_18330; fatty acid synthase, bacteria type: fas.
3-Oxostearoyl-[acp] <=> (3R)-3-Hydroxyoctadecanoyl-[acyl-carrier protein]. 3-Oxostearoyl-[acp] + NADPH + H+ <=> (3R)-3-Hydroxyoctadecanoyl-[acyl-carrier protein] + NADP+ (R07763, EC 1.1.1.100, 2.3.1.-). Catalysed by 3-oxoacyl-[acyl-carrier protein] reductase: MSTO_00440, MSTO_03460, MSTO_07590, MSTO_08610, MSTO_21940, MSTO_21990, MSTO_25220, fabG4, MSTO_37790, MSTO_44770, MSTO_48400, MSTO_53960, fabG2, MSTO_54920, fabG_5; fatty acid synthase, bacteria type: fas.
(3R)-3-Hydroxyoctadecanoyl-[acyl-carrier protein] <=> (2E)-Octadecenoyl-[acp]. (3R)-3-Hydroxyoctadecanoyl-[acyl-carrier protein] <=> (2E)-Octadecenoyl-[acp] + H2O (R07764, EC 2.3.1.-). Catalysed by fatty acid synthase, bacteria type: fas.
(2E)-Octadecenoyl-[acp] <=> Octadecanoyl-[acyl-carrier protein]. (2E)-Octadecenoyl-[acp] + NADH + H+ <=> Octadecanoyl-[acyl-carrier protein] + NAD+ (R07765, EC 1.3.1.9, 2.3.1.-). Catalysed by enoyl-[acyl-carrier protein] reductase II: MSTO_05960; fatty acid synthase, bacteria type: fas.
Retinol <=> Retinal. Retinol + NAD+ <=> Retinal + NADH + H+ (R02124, EC 1.1.1.1). Catalysed by S-(hydroxymethyl)glutathione dehydrogenase / alcohol dehydrogenase: adhB (MSTO_45790); alcohol dehydrogenase, propanol-preferring: adhA (MSTO_07300), MSTO_09550, MSTO_20170, MSTO_60150.
CoA <=> Acyl-carrier protein. CoA + Apo-[acyl-carrier protein] <=> Adenosine 3',5'-bisphosphate + Acyl-carrier protein (R01625, EC 2.7.8.7). Catalysed by holo-[acyl-carrier protein] synthase: acpS (MSTO_55660); enterobactin synthetase component D / holo-[acyl-carrier protein] synthase: MSTO_16680.
Acyl-carrier protein <=> Pantetheine 4'-phosphate. Acyl-carrier protein + H2O <=> Pantetheine 4'-phosphate + Apo-[acyl-carrier protein] (R01623, EC 3.1.4.14). Catalysed by [acyl-carrier-protein] phosphodiesterase: MSTO_16690.
Pantetheine 4'-phosphate <=> Dephospho-CoA. Dephospho-CoA + H2O <=> Pantetheine 4'-phosphate + AMP (R03036, EC 3.6.1.9). Catalysed by nucleoside triphosphate diphosphatase: MSTO_50730.
Hexadecanoyl-[acp] <=> Hexadecenoyl-[acyl-carrier protein]. Hexadecanoyl-[acp] + 2 Reduced ferredoxin + Oxygen + 2 H+ <=> Hexadecenoyl-[acyl-carrier protein] + 2 Oxidized ferredoxin + 2 H2O (R08161, EC 1.14.19.2). Catalysed by acyl-[acyl-carrier protein] desaturase: desA1_1 (MSTO_46640), MSTO_58470, desA1_2 (MSTO_58860); acyl-[acyl-carrier protein] desaturase: desA2 (MSTO_51330).
Hexadecanoyl-[acp] <=> Palmitoyl-CoA. Hexadecanoyl-[acp] + CoA <=> Palmitoyl-CoA + Acyl-carrier protein (R10700, EC 2.3.1.-). Catalysed by fatty acid synthase, bacteria type: fas.
Acetoacetyl-CoA <=> Acetoacetate. Succinyl-CoA + Acetoacetate <=> Succinate + Acetoacetyl-CoA (R00410, EC 2.8.3.5). Catalysed by 3-oxoacid CoA-transferase: MSTO_32980.
Acetoacetyl-CoA <=> (S)-3-Hydroxybutanoyl-CoA. (S)-3-Hydroxybutanoyl-CoA + NADP+ <=> Acetoacetyl-CoA + NADPH + H+ (R01976, EC 1.1.1.157). Catalysed by 3-hydroxybutyryl-CoA dehydrogenase: MSTO_25250, fadB2.
(S)-3-Hydroxybutanoyl-CoA <=> (R)-3-Hydroxybutanoyl-CoA (R03276, EC 5.1.2.3). Catalysed by 3-hydroxyacyl-CoA dehydrogenase / enoyl-CoA hydratase / 3-hydroxybutyryl-CoA epimerase: fadB.
3-Oxopropanoate <=> beta-Alanine. beta-Alanine + 2-Oxoglutarate <=> 3-Oxopropanoate + L-Glutamate (R00908, EC 2.6.1.19). Catalysed by 4-aminobutyrate aminotransferase / (S)-3-amino-2-methylpropionate transaminase / 5-aminovalerate transaminase: gabT.
Propanoyl-CoA <=> Propanoyl phosphate. Propanoyl-CoA + Orthophosphate <=> Propanoyl phosphate + CoA (R00921, EC 2.3.1.8). Catalysed by phosphate acetyltransferase: pta.
Propanoyl-CoA <=> 2-Methylacetoacetyl-CoA. Propanoyl-CoA + Acetyl-CoA <=> CoA + 2-Methylacetoacetyl-CoA (R00927, EC 2.3.1.16). Catalysed by acetyl-CoA acyltransferase: MSTO_00210, ltp1_1, MSTO_25320, ltp1_2, fadA6, MSTO_44880, MSTO_47510, MSTO_52010.
2,5-Dichloro-4-oxohex-2-enedioate <=> 2,5-Dichloro-carboxymethylenebut-2-en-4-olide. 2,5-Dichloro-carboxymethylenebut-2-en-4-olide + H2O <=> 2,5-Dichloro-4-oxohex-2-enedioate (R06835, EC 3.1.1.45). Catalysed by carboxymethylenebutenolidase: MSTO_06940, MSTO_50940.
L-Glutamate <=> L-Glutamine. L-Glutamine + H2O <=> L-Glutamate + Ammonia (R00256, EC 3.5.1.2, 6.3.5.5). Catalysed by carbamoyl-phosphate synthase large subunit: carB; carbamoyl-phosphate synthase small subunit: carA; phosphoribosylformylglycinamidine synthase subunit PurQ / glutaminase: purQ.
L-Glutamate <=> D-Glutamate (R00260, EC 5.1.1.3). Catalysed by glutamate racemase: murI (MSTO_54580).
2-Oxoglutarate <=> L-Glutamate. 2 L-Glutamate + NADP+ <=> L-Glutamine + 2-Oxoglutarate + NADPH + H+ (R00114, EC 1.4.1.13). Catalysed by glutamate synthase (NADPH) large chain: gltB; glutamate synthase (NADPH) small chain: gltD.
L-Glutamate <=> (S)-1-Pyrroline-5-carboxylate. (S)-1-Pyrroline-5-carboxylate + NAD+ + 2 H2O <=> L-Glutamate + NADH + H+ (R00707, EC 1.2.1.88). Catalysed by 1-pyrroline-5-carboxylate dehydrogenase: rocA.
2-Oxoglutarate <=> L-Glutamate. L-Glutamate + NAD+ + H2O <=> 2-Oxoglutarate + Ammonia + NADH + H+ (R00243, EC 1.4.1.2). Catalysed by glutamate dehydrogenase: gdh (MSTO_56240).
Glycine + 2-Oxoglutarate <=> Glyoxylate + L-Glutamate. Glycine + H2O + Oxygen <=> Glyoxylate + Ammonia + Hydrogen peroxide (R00366, EC 1.4.3.3). Catalysed by D-amino-acid oxidase: aao (MSTO_06630), MSTO_11030.
Glyoxylate <=> 2-Hydroxy-3-oxopropanoate. 2 Glyoxylate <=> 2-Hydroxy-3-oxopropanoate + CO2 (R00013, EC 4.1.1.47). Catalysed by tartronate-semialdehyde synthase: MSTO_16800.
L-erythro-4-Hydroxyglutamate <=> L-1-Pyrroline-3-hydroxy-5-carboxylate. L-1-Pyrroline-3-hydroxy-5-carboxylate + NAD+ + 2 H2O <=> L-erythro-4-Hydroxyglutamate + NADH + H+ (R04444, EC 1.2.1.88). Catalysed by 1-pyrroline-5-carboxylate dehydrogenase: rocA.
L-erythro-4-Hydroxyglutamate <=> L-1-Pyrroline-3-hydroxy-5-carboxylate. L-1-Pyrroline-3-hydroxy-5-carboxylate + NADP+ + 2 H2O <=> L-erythro-4-Hydroxyglutamate + NADPH + H+ (R04445, EC 1.2.1.88). Catalysed by 1-pyrroline-5-carboxylate dehydrogenase: rocA.
L-erythro-4-Hydroxyglutamate <=> L-4-Hydroxyglutamate semialdehyde. L-erythro-4-Hydroxyglutamate + NADH + H+ <=> L-4-Hydroxyglutamate semialdehyde + NAD+ + H2O (R05051, EC 1.2.1.88). Catalysed by 1-pyrroline-5-carboxylate dehydrogenase: rocA.
Glyoxylate <=> Glycolate. Glycolate + Acceptor <=> Glyoxylate + Reduced acceptor (R00476, EC 1.1.99.14). Catalysed by glycolate dehydrogenase FAD-linked subunit: MSTO_00630, MSTO_46700, MSTO_46710, MSTO_53280.
Hydroxypyruvate <=> 2-Hydroxy-3-oxopropanoate (R01394, EC 5.3.1.22). Catalysed by hydroxypyruvate isomerase: MSTO_16780.
alpha-Aminopropiononitrile <=> Alanine. alpha-Aminopropiononitrile + 2 H2O <=> Alanine + Ammonia (R03542, EC 3.5.5.1). Catalysed by nitrilase: MSTO_35290.
gamma-Amino-gamma-cyanobutanoate <=> Glutamate. gamma-Amino-gamma-cyanobutanoate + 2 H2O <=> Glutamate + Ammonia (R01887, EC 3.5.5.1). Catalysed by nitrilase: MSTO_35290.
Pyruvate <=> (S)-Lactate. (S)-Lactate + 2 Ferricytochrome c <=> Pyruvate + 2 Ferrocytochrome c + 2 H+ (R00196, EC 1.1.2.3). Catalysed by L-lactate dehydrogenase (cytochrome): lldD2 (MSTO_07110).
(S)-Lactate <=> Acetate. (S)-Lactate + Oxygen <=> Acetate + CO2 + H2O (R00319, EC 1.13.12.4). Catalysed by lactate 2-monooxygenase: MSTO_17740.
Acetate <=> Acetyl-CoA. ATP + Acetate + CoA <=> ADP + Acetyl-CoA + Orthophosphate (R00229, EC 6.2.1.13). Catalysed by acetate---CoA ligase (ADP-forming): MSTO_13510.
Acetate <=> Acetyl adenylate. ATP + Acetate <=> Diphosphate + Acetyl adenylate (R00316, EC 6.2.1.1). Catalysed by acetyl-CoA synthetase: acsA_1, acsA_2.
